One subsystem of SRR9275396.asm1 (Gibbons-Lab/2021_microbiome_course_data), a genome-scale metabolic model of an organism or community that the file does not name: 6 reactions and 6 genes.
The model file names no subsystems; reactions are grouped by the subsystem or pathway that their identifiers have in BiGG, VMH, KEGG or MetaCyc, so a group may be only a fragment of its pathway.

reaction | equation | compartment | EC | gene rule | PMID
Acetyl-CoA synthase (propionate) | ATP + CoA + Propionate (n-C3:0) → AMP + Propanoyl-CoA + Diphosphate | cytosol | 6.2.1.17 | k141_59_18 | -
PACPT_1 | CoA + Propionyladenylate ⇌ AMP + Propanoyl-CoA | cytosol | - | k141_59_18 | -
Propionyl-CoA carboxylase | ATP + Bicarbonate + Propanoyl-CoA → ADP + H+ + (S)-Methylmalonyl-CoA + Phosphate | cytosol | 6.4.1.3 | k141_101_30 or k141_106_1 or k141_115_13 or (k141_101_30 and k141_91_2) | -
PPNDH2 | FAD + Propanoyl-CoA ⇌ FADH2 + Propenoyl-CoA | cytosol | - | k141_148_31 | -
APAT_1 | ATP + Propionate (n-C3:0) ⇌ Propionyladenylate + Diphosphate | cytosol | - | k141_59_18 | -
(S)-Methylmalonate semialdehyde:NAD+ oxidoreductase (CoA-propanoylating) | CoA + (S)-Methylmalonate semialdehyde + NAD+ → CO2 + NADH + Propanoyl-CoA | cytosol | 1.2.1.27 | k141_148_31 | -

Genes: k141_59_18, k141_148_31, k141_101_30, k141_106_1, k141_115_13, k141_91_2

Subsystem: Propanoate metabolism